gapfilled_cpd11463_c0 (C-CoMP-STC/GEM-mit1002), a genome-scale metabolic model of an organism or community that the file does not name: subsystems with one or two reactions
The model file names no subsystems; reactions are grouped by the subsystem or pathway that their identifiers have in BiGG, VMH, KEGG or MetaCyc, so a group may be only a fragment of its pathway.

Biosynthesis of siderophore group nonribosomal peptides
1. Isochorismate pyruvate-hydrolase (rxn02177_c0), EC 3.3.2.1
   H2O + Isochorismate -> Pyruvate + 2,3-Dihydroxy-2,3-dihydrobenzoate  (cytosol)
   Genes: 2469 or 2468

glycerol-3-phosphate to cytochrome bo oxidase electron transfer
1. sn-glycerol 3-phosphate:ubiquinone-8 oxidoreductase (rxn08556_c0), EC 1.1.5.3, 1.1.99.5
   Glycerol-3-phosphate + Ubiquinone-8 -> Glycerone-phosphate + Ubiquinol-8  (cytosol)
   Genes: 193
2. anaerobic glycerol-3-phosphate dehydrogenase (rxn08558_c0), EC 1.1.5.3, 1.1.99.5
   Glycerol-3-phosphate + 2-Demethylmenaquinone 8 -> Glycerone-phosphate + 2-Demethylmenaquinol 8  (cytosol)
   Genes: 193

superpathway of (Kdo)2-lipid A biosynthesis
1. D-arabinose-5-phosphate aldose-ketose-isomerase (rxn01117_c0), EC 5.3.1.13
   D-Arabinose5-phosphate <-> D-Ribulose5-phosphate  (cytosol)
   Genes: 812

(aminomethyl)phosphonate degradation
1. diphosphate phosphohydrolase (rxn00001_c0), EC 3.6.1.1
   H2O + PPi -> 2 Phosphate + H+  (cytosol)
   Genes: 163

Taurine and hypotaurine metabolism
1. ATP:acetate phosphotransferase (rxn00225_c0), EC 2.7.2.1, 2.7.2.15
   ATP + Acetate <-> ADP + Acetylphosphate  (cytosol)
   Genes: 1420
2. acetyl-CoA:phosphate acetyltransferase (rxn00173_c0), EC 2.3.1.8
   Phosphate + Acetyl-CoA <-> CoA + Acetylphosphate  (cytosol)
   Genes: 1421

2-deoxy-D-glucose 6-phosphate degradation
1. 2-deoxy-D-gluconate 3-dehydrogenase (rxn02842_c0), EC 1.1.1.125
   NAD + 2-Deoxy-D-gluconate <-> NADH + H+ + 3-Dehydro-2-deoxy-D-gluconate  (cytosol)
   Genes: 3196 or 2340

sporopollenin precursors biosynthesis
1. lauroyl-CoA hydrolase (rxn08440_c0), EC 3.1.2.2
   H2O + Lauroyl-CoA -> CoA + H+ + ddca  (cytosol)
   Genes: 1938

Cyanoamino acid metabolism
1. (5-Glutamyl)-peptide:amino-acid 5-glutamyltransferase (rxn02791_c0), EC 2.3.2.2
   L-Glutamate + L-3-Cyanoalanine <-> H2O + gamma-Glutamyl-beta-cyanoalanine  (cytosol)
   Genes: 521 or 1529 or 2173 or 402

L-lysine biosynthesis I
1. L-Aspartate-4-semialdehyde hydro-lyase (adding pyruvate and cyclizing) (rxn01644_c0), EC 4.2.1.52
   Pyruvate + L-Aspartate4-semialdehyde -> 2 H2O + H+ + Dihydrodipicolinate  (cytosol)
   Genes: 2122

glycerol degradation I
1. glycerol transport in/out via diffusion reversible (rxn05581_c0)
   Glycerol [cytosol] <-> Glycerol [extracellular]
   Genes: 3158

superpathway of phospholipid biosynthesis I (bacteria)
1. acyl-CoA:sn-glycerol-3-phosphate 1-O-acyltransferase (rxn10204_c0), EC 2.3.1.15
   Glycerol-3-phosphate + strcoa -> CoA + 1-octadecanoyl-sn-glycerol 3-phosphate  (cytosol)
   Genes: 3918

Aminobenzoate degradation
1. Acylamide aminohydrolase (rxn03869_c0), EC 3.5.1.4
   H2O + Benzamide -> NH3 + Benzoate  (cytosol)
   Genes: 3639
2. 4-Nitrophenyl phosphate phosphohydrolase (rxn02166_c0), EC 3.1.3.1, 3.1.3.2, 3.1.3.41
   H2O + 4-Nitrophenyl phosphate -> Phosphate + PNP  (cytosol)
   Genes: 2338 or 2948 or 2731

1,3-propanediol biosynthesis (engineered)
1. D-glucose transport in via proton symport (rxn05573_c0)
   D-Glucose [extracellular] + H+ [extracellular] <-> D-Glucose [cytosol] + H+ [cytosol]
   Genes: 3049

Carbon fixation pathways in prokaryotes
1. propanoyl-CoA:NADP+ 2-oxidoreductase (rxn00668_c0), EC 1.3.1.-, 1.3.1.84
   NADPH + Acrylyl-CoA <-> NADP + Propionyl-CoA  (cytosol)
   Genes: 2424
2. Succinate:(acceptor) oxidoreductase (rxn00288_c0), EC 1.3.99.1
   Fumarate + FADH2 -> FAD + Succinate + H+  (cytosol)
   Genes: 1866 or 1865

superoxide radicals degradation
1. Superoxide:superoxide oxidoreductase (rxn00206_c0), EC 1.15.1.1
   O2 + H2O2 -> 2 H+ + 2 O2-  (cytosol)
   Genes: 2966 or 1199

Geraniol degradation
1. Geranoyl-CoA:carbon-dioxide ligase (ADP-forming) (rxn02497_c0), EC 6.4.1.5
   ATP + H2CO3 + Geranoyl-CoA -> ADP + Phosphate + H+ + Isohexenyl-glutaconyl-CoA  (cytosol)
   Genes: 753
2. 3-hydroxy-3-(4-methylpent-3-en-1-yl)glutaryl-CoA acetate-lyase (7-methyl-3-oxooct-6-enoyl-CoA-forming) (rxn07879_c0), EC 4.1.3.26, 4.1.3.4
   3-Hydroxy-3-(4-methylpent-3-en-1-yl)glutaryl-CoA <-> Acetate + 7-Methyl-3-oxo-6-octenoyl-CoA  (cytosol)
   Genes: 1601

Aminoacyl-tRNA biosynthesis
1. L-Proline:tRNA(Pro) ligase (AMP-forming) (rxn06445_c0), EC 6.1.1.15
   ATP + L-Proline + tRNA(Pro) -> PPi + AMP + 2 H+ + L-Prolyl-tRNA(Pro)  (cytosol)
   Genes: 2674

rubber biosynthesis
1. Farnesyl diphosphate:Isopentenyl diphosphate farnesyl cistransferase (rxn03843_c0), EC 2.5.1.-
   Isopentenyldiphosphate + Farnesyldiphosphate -> PPi + H+ + trans,trans,cis-Geranylgeranyl diphosphate  (cytosol)
   Genes: 982

glycerol degradation V
1. Phosphoenolpyruvate:glycerone phosphotransferase (rxn00745_c0), EC 2.7.1.121
   Phosphoenolpyruvate + Glycerone <-> Pyruvate + Glycerone-phosphate  (cytosol)
   Genes: 803

D-Glutamine and D-glutamate metabolism
1. UDP-N-acetylmuramate:L-alanine ligase (ADP-forming) (rxn02286_c0), EC 6.3.2.8
   ATP + L-Alanine + UDP-MurNAc -> ADP + Phosphate + H+ + UDP-N-acetylmuramoyl-L-alanine  (cytosol)
   Genes: 2921
2. UDP-N-acetylmuramoyl-L-alanine:D-glutamate ligase(ADP-forming) (rxn02008_c0), EC 6.3.2.9
   ATP + D-Glutamate + UDP-N-acetylmuramoyl-L-alanine -> ADP + Phosphate + H+ + UDP-N-acetylmuramoyl-L-alanyl-D-glutamate  (cytosol)
   Genes: 2924

formaldehyde oxidation II (glutathione-dependent)
1. S-(hydroxymethyl)glutathione:NADP+ oxidoreductase (rxn04938_c0), EC 1.1.1.284
   NADP + S-(Hydroxymethyl)glutathione <-> NADPH + H+ + S-Formylglutathione  (cytosol)
   Genes: 2985

heterolactic fermentation
1. rxn11040 (rxn11040_c0), EC 1.1.1.343, 1.1.1.44
   NAD + 6-Phospho-D-gluconate -> NADH + CO2 + D-Ribulose5-phosphate  (cytosol)
   Genes: 2314

ATP biosynthesis
1. F(1)-ATPase (rxn08173_c0), EC 3.6.3.14, 7.1.2.2
   ADP [cytosol] + Phosphate [cytosol] + 4 H+ [extracellular] <-> H2O [cytosol] + ATP [cytosol] + 3 H+ [cytosol]
   Genes: 3996 or 3997 or 3998 or (3995 and 3992 and 3999 and 3993 and 3991 and 3994)

adenosylcobalamin biosynthesis II (aerobic)
1. S-adenosyl-L-methionine:uroporphyrinogen-III C-methyltransferase (rxn05005_c0), EC 2.1.1.107
   S-Adenosyl-L-methionine + UroporphyrinogenIII <-> S-Adenosyl-homocysteine + H+ + Precorrin 1  (cytosol)
   Genes: 645 or 682
2. S-adenosyl-L-methionine:precorrin-1 C-methyltransferase (rxn05006_c0), EC 2.1.1.107
   S-Adenosyl-L-methionine + Precorrin 1 <-> S-Adenosyl-homocysteine + Precorrin 2  (cytosol)
   Genes: 645 or 682

superpathway of methylglyoxal degradation
1. D-lactate dehydrogenase (rxn08783_c0), EC 1.1.-.-, 1.1.2.4, 1.1.5.-
   D-Lactate + Ubiquinone-8 -> Pyruvate + Ubiquinol-8  (cytosol)
   Genes: 3222 or 1895 or 2582

aerobic respiration I (cytochrome c)
1. dihydronicotinamide adenine dinucleotide-coenzyme Q reductase (rxn08975_c0), EC 1.6.5.2, 1.6.5.3, 1.6.5.9
   NADH + H+ + Ubiquinone-8 -> NAD + Ubiquinol-8  (cytosol)
   Genes: 1625 or 3770 or 2250 or 3764
2. fumarate reductase complex (i.e. FRD, involved in anaerobic respiration, repressed in aerobic respiration) (rxn09272_c0), EC 1.3.5.1, 1.3.99.1
   Succinate + Ubiquinone-8 <-> Fumarate + Ubiquinol-8  (cytosol)
   Genes: (1866 and 1865) or 1868 or 1867

Biosynthesis of unsaturated fatty acids
1. Stearoyl-CoA hydrolase (rxn08444_c0), EC 3.1.2.2
   H2O + strcoa -> CoA + H+ + ocdca  (cytosol)
   Genes: 1938

ophiobolin F biosynthesis
1. geranylgeranyl-diphosphate:isopentenyl-diphosphate transtransferase (rxn05287_c0), EC 2.5.1.81
   Isopentenyldiphosphate + Geranylgeranyl diphosphate -> PPi + H+ + pendp  (cytosol)
   Genes: 559

enterobacterial common antigen biosynthesis
1. UDP-N-acetyl-D-glucosamine:undecaprenyl-phosphate N-acetyl-D-glucosamine phosphotransferase (rxn08040_c0), EC 2.7.8.33
   UDP-N-acetylglucosamine + Undecaprenylphosphate <-> UMP + Undecaprenyl diphospho N-acetyl-glucosamine  (cytosol)
   Genes: 953

phenylmercury acetate degradation
1. Hg:NADP+ oxidoreductase (rxn02021_c0), EC 1.16.1.1
   NADP + Hg <-> NADPH + H+ + Hg2+  (cytosol)
   Genes: 1976

long-chain fatty acid activation
1. acyl-coenzyme A ligase (rxn09449_c0), EC 6.2.1.3
   ATP + CoA + ocdca -> PPi + AMP + H+ + strcoa  (cytosol)
   Genes: 2502 or 3251 or 2279 or 2454 or 744 or 2455 or 781
2. acyl-coenzyme A ligase (rxn05736_c0), EC 6.2.1.3
   ATP + CoA + Myristic acid -> PPi + AMP + H+ + Myristoyl-CoA  (cytosol)
   Genes: 2502 or 3251 or 2279 or 2454 or 744 or 2455 or 781

L-valine degradation I
1. isobutyryl-CoA dehydrogenase (rxn01924_c0), EC 1.3.8.-
   FADH2 + Methacrylyl-CoA -> FAD + H+ + Isobutyryl-CoA  (cytosol)
   Genes: 1899

Styrene degradation
1. AMID5 (rxn03839_c0), EC 3.5.1.4
   H2O + Acrylamide -> NH3 + Acrylate  (cytosol)
   Genes: 3639

superpathway of histidine, purine, and pyrimidine biosynthesis
1. (S)-dihydroorotate:quinone oxidoreductase (rxn08335_c0), EC 1.3.3.1, 1.3.5.2
   S-Dihydroorotate + Ubiquinone-8 -> Orotate + Ubiquinol-8  (cytosol)
   Genes: 1954

9-decynoate biosynthesis
1. acyl-[acyl-carrier-protein] synthetase  (n-C10:0) (rxn08021_c0), EC 6.2.1.20
   ATP + Decanoate + ACP -> PPi + AMP + H+ + Decanoyl-ACP  (cytosol)
   Genes: 1665

sedoheptulose bisphosphate bypass
1. ATP:Sedoheptulose 7-phosphate 1-phosphotransferase (rxn01343_c0), EC 2.7.1.11
   ATP + Sedoheptulose7-phosphate -> ADP + H+ + Sedoheptulose 1,7-bisphosphate  (cytosol)
   Genes: 1912

pentose phosphate pathway (oxidative branch) I
1. D-glucose-6-phosphate:NADP+ 1-oxidoreductase (rxn00604_c0), EC 1.1.1.363, 1.1.1.49
   NADP + D-glucose-6-phosphate <-> NADPH + H+ + 6-phospho-D-glucono-1-5-lactone  (cytosol)
   Genes: 2324

beta-alanine biosynthesis II
1. Propanoate:CoA ligase (AMP-forming) (rxn00674_c0), EC 6.2.1.1, 6.2.1.17
   ATP + CoA + Propionate -> PPi + AMP + H+ + Propionyl-CoA  (cytosol)
   Genes: 1410

superpathway of fucose and rhamnose degradation
1. RXN0-5306 (rxn26307_c0), EC 5.1.3.-, 5.1.3.32
   alpha-L-Rhamnose <-> beta-L-Rhamnose  (cytosol)
   Genes: 3202

thiamine diphosphate biosynthesis I (E. coli)
1. thiamin phosphate synthase (rxn23043_c0), EC 2.5.1.3
   2 H+ + 4-Amino-2-methyl-5-diphosphomethylpyrimidine + (2R,5Z)-4-methyl-5-[2-(phosphonatooxy)ethylidene]-2,5-dihydro-1,3-thiazole-2-carboxylate -> CO2 + PPi + Thiamine phosphate  (cytosol)
   Genes: 91

thiazole biosynthesis II (aerobic bacteria)
1. ATP:[ThiS] adenylyltransferase (rxn25839_c0), EC 2.7.7.73, 2.7.7.M15
   PPi + Adenylated-ThiS-Proteins -> ATP + C-terminal Gly-Gly residue  (cytosol)
   Genes: 90
2. thiazole synthase (rxn27289_c0), EC 2.8.1.10
   2 H2O + H+ + (2R,5Z)-4-methyl-5-[2-(phosphonatooxy)ethylidene]-2,5-dihydro-1,3-thiazole-2-carboxylate + C-terminal Gly-Gly residue -> 1-deoxy-D-xylulose5-phosphate + Iminoglycine + C-terminal Gly-NH-CH(2)-C(O)SH residue  (cytosol)
   Genes: 88

bis(guanylyl molybdenum cofactor) biosynthesis
1. rxn41683_c0
   H+ + Molybdopterin + Mo-molybdopterin <-> H2O + bis(molybdenum cofactor)  (cytosol)
   Genes: 1642
2. rxn44539_c0, EC 2.7.7.77
   2 GTP + bis(molybdenum cofactor) <-> 2 PPi + bis(guanylyl molybdopterin) cofactor  (cytosol)
   Genes: 1642

cytidylyl molybdenum cofactor biosynthesis
1. molybdenum cofactor cytidylyltransferase (rxn26361_c0), EC 2.7.7.76
   CTP + Mo-molybdopterin <-> PPi + MCD  (cytosol)
   Genes: 2149

prenylated FMNH2 biosynthesis
1. rxn46694_c0, EC 2.5.1.129
   FMNH2 + DMAP <-> Phosphate + 3,3,4,5-tetramethyl-7-[(2S,3S,4R)-2,3,4-trihydroxy-5-(phosphonatooxy)pentyl]-2,3-dihydro-1H,7H-naphtho[1,8-fg]pteridine-9,11(8H,10H)-dione  (cytosol)
   Genes: 160

biotin biosynthesis II
1. L-lysine:8-amino-7-oxononanoate aminotransferase (rxn40439_c0), EC 2.6.1.105
   L-Lysine + 8-Amino-7-oxononanoate <-> 7-8-Diaminononanoate + Allysine  (cytosol)
   Genes: 1334

thiazole biosynthesis I (facultative anaerobic bacteria)
1. rxn42709_c0, EC 4.1.99.19
   NADPH + S-Adenosyl-L-methionine + L-Tyrosine <-> NADP + L-Methionine + p-Cresol + 5'-Deoxyadenosine + Iminoglycine  (cytosol)
   Genes: 87

guanylyl molybdenum cofactor biosynthesis
1. MobA (rxn26021_c0), EC 2.7.7.77
   GTP + Mo-molybdopterin <-> PPi + MGD  (cytosol)
   Genes: 1642

pyruvate fermentation to acetate and lactate I
1. pyruvate:NAD+ 2-oxidoreductase (CoA-acetylating) (rxn00154_c0), EC 1.2.1.-, 1.2.1.M10, 1.2.4.1
   NAD + CoA + Pyruvate -> NADH + CO2 + Acetyl-CoA  (cytosol)
   Genes: 2898 or 2899 or 2900

methylerythritol phosphate pathway I
1. rxn43581_c0, EC 1.17.7.3
   H2O + 1-Hydroxy-2-methyl-2-butenyl 4-diphosphate + Oxidized-flavodoxins <-> 2 H+ + 2-C-methyl-D-erythritol2-4-cyclodiphosphate + Reduced-flavodoxins  (cytosol)
   Genes: 2690

lipoate biosynthesis and incorporation III (Bacillus)
1. octanoyl:GcvH transferase (rxn23336_c0), EC 2.3.1.181
   Octanoyl-ACP + Gcv-H <-> H+ + ACP + N(6)-octanoyl-L-lysine residue  (cytosol)
   Genes: 1769

glycogen degradation I
1. maltodextrin phosphorylase (rxn26127_c0), EC 2.4.1.1
   Phosphate + Maltotetraose -> Glucose-1-phosphate + Amylotriose  (cytosol)
   Genes: 1473

L-lysine degradation VII
1. RXN-8243 (rxn24718_c0)
   H2O2 + 2-Oxo-6-aminocaproate -> H2O + CO2 + 5-Aminopentanoate  (cytosol)

Tropane, piperidine and pyridine alkaloid biosynthesis
1. L-Lysine:NAD+ 6-oxidoreductase (deaminating) (rxn00309_c0), EC 1.4.1.18
   H2O + NAD + L-Lysine <-> NADH + NH3 + H+ + Allysine  (cytosol)

L-histidine degradation II
1. N-formimidoyl-L-glutamate iminohydrolase (rxn19728_c0), EC 3.5.3.13
   H2O + N-Formimino-L-glutamate <-> NH3 + N-formyl-L-glutamate  (cytosol)
2. beta-citryl-L-glutamate hydrolase (rxn20235_c0), EC 3.5.1.68
   H2O + N-formyl-L-glutamate <-> L-Glutamate + Formate  (cytosol)

Toluene degradation
1. Benzaldehyde:NAD+ oxidoreductase (rxn01032_c0), EC 1.2.1.28, 1.2.1.29
   H2O + NAD + Benzaldehyde <-> NADH + 2 H+ + Benzoate  (cytosol)

pyrimidine deoxyribonucleosides degradation
1. thymidine-orthophosphate deoxyribosyltransferase (rxn27328_c0), EC 2.4.2.4
   Phosphate + Thymidine <-> Thymine + deoxyribose 1-phosphate  (cytosol)

catechol degradation to beta-ketoadipate
1. 5-oxo-2,5-dihydrofuran-2-acetate delta3-delat2-isomerase (rxn02971_c0), EC 5.3.3.4
   Muconolactone <-> 3-oxoadipate-enol-lactone  (cytosol)
2. 2,5-Dihydro-5-oxofuran-2-acetate lyase (decyclizing) (rxn02782_c0), EC 5.5.1.1
   Muconolactone <-> H+ + cis,cis-Muconate  (cytosol)

superpathway of L-arginine, putrescine, and 4-aminobutanoate degradation
1. gamma glutamyl putrescine oxidase (rxn08603_c0)
   H2O + O2 + gamma-glutamyl-putrescine <-> NH3 + H2O2 + gamma-glutamyl-gamma-butyraldehyde  (cytosol)

alginate degradation
1. 2-Dehydro-3-deoxy-D-gluconate:NADP+ 6-oxidoreductase (rxn01125_c0), EC 1.1.1.126
   NADP + 2-keto-3-deoxygluconate <-> NADPH + H+ + (4S,5S)-4,5-Dihydroxy-2,6-dioxohexanoate  (cytosol)

pyruvate fermentation to propanoate I
1. Propanoyl-CoA: succinate CoA-transferase (rxn09174_c0), EC 2.8.3.-
   Succinate + Propionyl-CoA <-> Succinyl-CoA + Propionate  (cytosol)

superpathway of pentose and pentitol degradation
1. xylono-1,4-lactonase (rxn27447_c0), EC 3.1.1.68
   H2O + D-Xylono-1,4-lactone <-> H+ + (2R,3S,4R)-2,3,4,5-tetrahydroxypentanoate  (cytosol)